Arginine and proline metabolism in an organism or community that the file does not name
Subsystem of SRR9220087.asm1 (Gibbons-Lab/2021_microbiome_course_data), a genome-scale metabolic model of an organism or community that the file does not name. It holds 34 reactions and 23 genes.
The model file names no subsystems; reactions are grouped by the subsystem or pathway that their identifiers have in BiGG, VMH, KEGG or MetaCyc, so a group may be only a fragment of its pathway.

reaction | equation | compartment | EC | gene rule | PMID
ACODA: Acetylornithine deacetylase | N2-Acetyl-L-ornithine + H2O → Acetate + Ornithine | cytosol | 3.5.1.14, 3.5.1.16 | k141_31_28 or k141_74_108 or k141_74_118 | -
OCBT: Ornithine carbamoyltransferase | Carbamoyl phosphate + Ornithine ⇌ L-Citrulline + H+ + Phosphate | cytosol | 2.1.3.3 | k141_52_10 or k141_53_2 or (k141_52_10 and k141_53_2) | -
ARGSS: Argininosuccinate synthase | L-Aspartate + ATP + L-Citrulline → AMP + N(omega)-(L-Arginino)succinate + H+ + Diphosphate | cytosol | 6.3.4.5 | k141_85_24 or k141_85_26 | -
ARGSL: Argininosuccinate lyase | N(omega)-(L-Arginino)succinate ⇌ L-Arginine + Fumarate | cytosol | 4.3.2.1 | k141_85_24 | -
ARGDI: Arginine deiminase | L-Arginine + H2O → L-Citrulline + Ammonium | cytosol | 3.5.3.6 | k141_53_1 | -
OCBT2i: Ornithine carbamoyltransferase  catabolic | L-Citrulline + H+ + Phosphate → Carbamoyl phosphate + Ornithine | cytosol | - | k141_53_2 | -
ORNTA: Ornithine transaminase | 2-Oxoglutarate + Ornithine ⇌ L-Glutamate 5-semialdehyde + L-Glutamate | cytosol | 2.6.1.13 | k141_74_106 | -
G5SADs: L-glutamate 5-semialdehyde dehydratase (spontaneous) | L-Glutamate 5-semialdehyde → 1-Pyrroline-5-carboxylate + H2O + H+ | cytosol | - | none (spontaneous) | -
P5CR: Pyrroline-5-carboxylate reductase | 1-Pyrroline-5-carboxylate + 2 H+ + NADPH → NADP+ + L-Proline | cytosol | 1.5.1.2 | k141_35_24 | -
P5CRx: Pyrroline-5-carboxylate reductase(nadh) | 1-Pyrroline-5-carboxylate + 2 H+ + NADH → NAD+ + L-Proline | cytosol | 1.5.1.2, 1.5.99.8 | k141_35_24 | -
ACGS: N-acetylglutamate synthase | Acetyl-CoA + L-Glutamate → N-Acetyl-L-glutamate + CoA + H+ | cytosol | 2.3.1.1 | k141_74_108 | -
ACGK: Acetylglutamate kinase | N-Acetyl-L-glutamate + ATP → N-Acetyl-L-glutamyl 5-phosphate + ADP | cytosol | 2.7.2.8 | k141_74_107 | -
AGPR: N-acetyl-g-glutamyl-phosphate reductase | N-Acetyl-L-glutamate 5-semialdehyde + NADP+ + Phosphate ⇌ N-Acetyl-L-glutamyl 5-phosphate + H+ + NADPH | cytosol | 1.2.1.38 | k141_74_109 | -
ACOTA: Acetylornithine transaminase | N2-Acetyl-L-ornithine + 2-Oxoglutarate ⇌ N-Acetyl-L-glutamate 5-semialdehyde + L-Glutamate | cytosol | 2.6.1.11 | k141_74_106 | -
NACODA: N-acetylornithine deacetylase | N-Acetyl-L-glutamate 5-semialdehyde + H2O → Acetate + L-Glutamate 5-semialdehyde | cytosol | - | k141_31_28 | -
GLU5K: Glutamate 5-kinase | ATP + L-Glutamate → ADP + L-Glutamate 5-phosphate | cytosol | 2.7.2.11 | k141_31_49 or k141_31_51 | -
G5SD: Glutamate-5-semialdehyde dehydrogenase | L-Glutamate 5-phosphate + H+ + NADPH → L-Glutamate 5-semialdehyde + NADP+ + Phosphate | cytosol | 1.2.1.41 | k141_31_51 | -
G5SD2: Glutamate 5 semialdehyde dehydrogenase | L-Glutamate 5-phosphate + H+ + NADH → L-Glutamate 5-semialdehyde + NAD+ + Phosphate | cytosol | 1.2.1.41 | k141_31_51 | -
ADMDC: Adenosylmethionine decarboxylase | S-Adenosyl-L-methionine + H+ → S-Adenosylmethioninamine + CO2 | cytosol | 4.1.1.50 | - | -
SPMS: Spermidine synthase | S-Adenosylmethioninamine + Putrescine → 5-Methylthioadenosine + H+ + Spermidine | cytosol | 2.5.1.16 | - | -
MTAN: Methylthioadenosine nucleosidase | 5-Methylthioadenosine + H2O → 5-Methylthio-D-ribose + Adenine | cytosol | 3.2.2.16, 3.2.2.9 | k141_74_184 | -
MTRK: 5-methylthioribose kinase | 5-Methylthio-D-ribose + ATP → 5-Methylthio-5-deoxy-D-ribose 1-phosphate + ADP + H+ | cytosol | 2.7.1.100 | - | -
MTRI: 5-methylthioribose-1-phosphate isomerase | 5-Methylthio-5-deoxy-D-ribose 1-phosphate ⇌ 5-Methylthio-5-deoxy-D-ribulose 1-phosphate | cytosol | 5.3.1.23 | - | -
AMPTASEPG: Aminopeptidase (pro-gly) | H2O + L-Prolinylglycine → Glycine + L-Proline | cytosol | - | k141_74_88 | -
CBPS: Carbamoyl-phosphate synthase (glutamine-hydrolysing) | 2 ATP + L-Glutamine + H2O + Bicarbonate → 2 ADP + Carbamoyl phosphate + L-Glutamate + 2 H+ + Phosphate | cytosol | 6.3.5.5 | k141_12_33 or k141_12_34 or k141_63_34 or (k141_12_33 and k141_12_34) | -
PTRCTA: Putrescine Transaminase | 2-Oxoglutarate + Putrescine → 4-Aminobutanal + L-Glutamate | cytosol | 2.6.1.29, 2.6.1.82 | - | -
ABUTD: Aminobutyraldehyde dehydrogenase | 4-Aminobutanal + H2O + NAD+ → 4-Aminobutanoate + 2 H+ + NADH | cytosol | 1.2.1.-, 1.2.1.19, 1.2.1.3 | k141_22_63 | -
ABTA: 4-aminobutyrate transaminase | 4-Aminobutanoate + 2-Oxoglutarate → L-Glutamate + Succinic semialdehyde | cytosol | 2.6.1.19 | k141_74_106 | -
SSALx: Succinate-semialdehyde dehydrogenase (NAD) | H2O + NAD+ + Succinic semialdehyde → 2 H+ + NADH + Succinate | cytosol | 1.2.1.16, 1.2.1.24 | k141_63_30 | -
SSALy: Succinate-semialdehyde dehydrogenase (NADP) | H2O + NADP+ + Succinic semialdehyde → 2 H+ + NADPH + Succinate | cytosol | 1.2.1.16, 1.2.1.79 | k141_22_63 or k141_63_30 | -
EHGLAT: L erythro 4 Hydroxyglutamate2 oxoglutarate aminotransferase | 2-Oxoglutarate + L erythro 4 Hydroxyglutamate → 4 Hydroxy 2 oxoglutarate + L-Glutamate | cytosol | 2.6.1.23 | k141_16_10 or k141_74_51 | -
HPROb: L hydroxyproline reductase  NADP | L 1 Pyrroline 3 hydroxy 5 carboxylate + 2 H+ + NADPH ⇌ Trans 4 Hydroxy L proline + NADP+ | cytosol | 1.5.1.12, 1.5.1.2 | k141_35_24 | -
HPROx: Trans-4-Hydroxy-L-proline:NAD+ 5-oxidoreductase Arginine and proline metabolism EC:1.5.1.2 | Trans 4 Hydroxy L proline + NAD+ ⇌ L 1 Pyrroline 3 hydroxy 5 carboxylate + 2 H+ + NADH | cytosol | 1.5.1.12, 1.5.1.2 | k141_35_24 | -
PHCD: L-1-pyrroline-3-hydroxy-5-carboxylate dehydrogenase | L 1 Pyrroline 3 hydroxy 5 carboxylate + 2 H2O + NAD+ → L erythro 4 Hydroxyglutamate + H+ + NADH | cytosol | 1.2.1.88, 1.5.1.12 | - | -

Genes: k141_74_106, k141_22_63, k141_74_107, k141_74_108, k141_31_28, k141_74_118, k141_74_109, k141_74_88, k141_53_1, k141_85_24, k141_85_26, k141_12_33, k141_12_34, k141_63_34, k141_16_10, k141_74_51, k141_31_51, k141_31_49, k141_35_24, k141_74_184, k141_52_10, k141_53_2, k141_63_30